AGORA2 Streptococcus mutans R221: Plant polysaccharide degradation
Organism: Streptococcus mutans R221
11 reactions and 6 genes.

reaction | equation | compartment | EC | gene rule | PMID
UDP-apiose:apigenin 7-O-beta-D-glucoside 2-O-beta-D-apiofuranosyltransferase | Apigenin 7-O-beta-D-glucoside + UDP-apiose <=> Apigenin 7-O-[beta-D-apiosyl-(1->2)-beta-D-glucoside] + proton + UDP | cytosol | - | SMU107_RS01170 | -
Digalacturonate hydrolase | Digalacturonate + Water <=> 2 D-Galacturonate | cytosol | - | WP_002269010.1 or SMU107_RS02140 | -
Inulin degradation by beta-2->1-fructanase | 29 Water + Chicory inulin => 29 D-Fructose + D-glucose | cytosol | - | - | -
Beta-2-1 fructan degradation, extracellular | 2 Water + Kestose (2 fru, 1 glc inulin-type fructo-oligosaccharide) => 2 D-Fructose + D-glucose | extracellular space | 3.2.1.65 | - | -
Beta-2-1 fructan degradation, extracellular | 4 Water + Kestopentaose (4 fru, 1 glc inulin-type fructo-oligosaccharide) => 4 D-Fructose + D-glucose | extracellular space | 3.2.1.65 | - | -
Beta-2-1 fructan degradation, extracellular | 3 Water + Kestotetraose (3 fru, 1 glc inulin-type fructo-oligosaccharide) => 3 D-Fructose + D-glucose | extracellular space | 3.2.1.65 | - | -
a-galactosidase (stachyose) | Water + Stachyose <=> D-Galactose + Raffinose | cytosol | 3.2.1.22 | WP_002269009.1 or SMU107_RS02170 | -
Raffinose galactohydrolase | Water + Raffinose => D-Galactose + Sucrose | cytosol | 3.2.1.22 | SMU107_RS02170 or WP_002269009.1 | -
sucrose hydrolyzing enzyme | Water + Sucrose => D-Fructose + D-glucose | cytosol | 3.2.1.26 | - | -
raffinose hydrolyzing enzyme | Water + Raffinose => D-Fructose + Melibiose | cytosol | 3.2.1.26 | SMU107_RS07460 | -
a-galactosidase (melibiose) | Water + Melibiose => D-Galactose + D-glucose | cytosol | 3.2.1.22 | WP_002269009.1 or SMU107_RS02170 | -

Genes: SMU107_RS01170, WP_002269010.1, SMU107_RS02140, WP_002269009.1, SMU107_RS02170, SMU107_RS07460